Cardiolipin Biosynthesis CL(14:0/18:2(9Z,11Z)/19:0/24:0) (PW202721)

Organism: Homo sapiens
Category: Metabolic

Description:
Cardiolipin (CL) is an important component of the inner mitochondrial membrane where it constitutes about 20% of the total lipid composition. It is essential for the optimal function of numerous enzymes that are involved in mitochondrial energy metabolism (Wikipedia). Cardiolipin biosynthesis occurs mainly in the mitochondria, but there also exists an alternative synthesis route for CDP-diacylglycerol that takes place in the endoplasmic reticulum. This second route may supplement this pathway. All membrane-localized enzymes are coloured dark green in the image. First, dihydroxyacetone phosphate (or glycerone phosphate) from glycolysis is used by the cytosolic enzyme glycerol-3-phosphate dehydrogenase [NAD(+)] to synthesize sn-glycerol 3-phosphate. Second, the mitochondrial outer membrane enzyme glycerol-3-phosphate acyltransferase esterifies an acyl-group to the sn-1 position of sn-glycerol 3-phosphate to form 1-acyl-sn-glycerol 3-phosphate (lysophosphatidic acid or LPA). Third, the enzyme 1-acyl-sn-glycerol-3-phosphate acyltransferase converts LPA into phosphatidic acid (PA or 1,2-diacyl-sn-glycerol 3-phosphate) by esterifying an acyl-group to the sn-2 position of the glycerol backbone. PA is then transferred to the inner mitochondrial membrane to continue cardiolipin synthesis. Fourth, magnesium-dependent phosphatidate cytidylyltransferase catalyzes the conversion of PA into CDP-diacylglycerol. Fifth, CDP-diacylglycerol--glycerol-3-phosphate 3-phosphatidyltransferase synthesizes phosphatidylglycerophosphate (PGP). Sixth, phosphatidylglycerophosphatase and protein-tyrosine phosphatase dephosphorylates PGP to form phosphatidylglycerol (PG). Last, cardiolipin synthase catalyzes the synthesis of cardiolipin by transferring a phosphatidyl group from a second CDP-diacylglycerol to PG. It requires a divalent metal cation cofactor.

References:
PMID 16678169, PMID 21173190, PMID 22409430, PMID 16460752